A KEGG organism pathway
Organism: Corynebacterium pseudotuberculosis PAT10 (Prokaryotes > Bacteria > Actinomycetota > Corynebacterium)
Genes are placed on KEGG's reference pathway by orthology. The organism may not use every step.

[Reaction sequence 1]
1) D-Glyceraldehyde 3-phosphate + Pyruvate <=> 1-Deoxy-D-xylulose 5-phosphate. Pyruvate + D-Glyceraldehyde 3-phosphate <=> 1-Deoxy-D-xylulose 5-phosphate + CO2 (R05636, EC 2.2.1.7). Catalysed by 1-deoxy-D-xylulose-5-phosphate synthase: dxs (CpPAT10_1194).
2) 1-Deoxy-D-xylulose 5-phosphate => 2-C-Methyl-D-erythritol 4-phosphate. 2-C-Methyl-D-erythritol 4-phosphate + NADP+ <=> 1-Deoxy-D-xylulose 5-phosphate + NADPH + H+ (R05688, EC 1.1.1.267). Catalysed by 1-deoxy-D-xylulose-5-phosphate reductoisomerase: dxr (CpPAT10_1299).
3) 2-C-Methyl-D-erythritol 4-phosphate => 4-(Cytidine 5'-diphospho)-2-C-methyl-D-erythritol. 2-C-Methyl-D-erythritol 4-phosphate + CTP <=> 4-(Cytidine 5'-diphospho)-2-C-methyl-D-erythritol + Diphosphate (R05633, EC 2.7.7.60). Catalysed by 2-C-methyl-D-erythritol 4-phosphate cytidylyltransferase: ispD (CpPAT10_1761).
4) 4-(Cytidine 5'-diphospho)-2-C-methyl-D-erythritol => 2-Phospho-4-(cytidine 5'-diphospho)-2-C-methyl-D-erythritol. 4-(Cytidine 5'-diphospho)-2-C-methyl-D-erythritol + ATP <=> 2-Phospho-4-(cytidine 5'-diphospho)-2-C-methyl-D-erythritol + ADP (R05634, EC 2.7.1.148). Catalysed by 4-diphosphocytidyl-2-C-methyl-D-erythritol kinase: ispE (CpPAT10_0683).
5) 2-Phospho-4-(cytidine 5'-diphospho)-2-C-methyl-D-erythritol => 2-C-Methyl-D-erythritol 2,4-cyclodiphosphate. 2-Phospho-4-(cytidine 5'-diphospho)-2-C-methyl-D-erythritol <=> 2-C-Methyl-D-erythritol 2,4-cyclodiphosphate + CMP (R05637, EC 4.6.1.12). Catalysed by 2-C-methyl-D-erythritol 2,4-cyclodiphosphate synthase: ispF (CpPAT10_1760).
6) 2-C-Methyl-D-erythritol 2,4-cyclodiphosphate => 1-Hydroxy-2-methyl-2-butenyl 4-diphosphate. 2-C-Methyl-D-erythritol 2,4-cyclodiphosphate + 2 Reduced ferredoxin <=> 1-Hydroxy-2-methyl-2-butenyl 4-diphosphate + H2O + 2 Oxidized ferredoxin (R08689, EC 1.17.7.1). Catalysed by (E)-4-hydroxy-3-methylbut-2-enyl-diphosphate synthase: ispG (CpPAT10_1297). Alternatively: 1-Hydroxy-2-methyl-2-butenyl 4-diphosphate + H2O + Oxidized flavodoxin <=> 2-C-Methyl-D-erythritol 2,4-cyclodiphosphate + Reduced flavodoxin (R10859, EC 1.17.7.3). Catalysed by (E)-4-hydroxy-3-methylbut-2-enyl-diphosphate synthase: ispG.
7) 1-Hydroxy-2-methyl-2-butenyl 4-diphosphate => Isopentenyl diphosphate. 1-Hydroxy-2-methyl-2-butenyl 4-diphosphate + 2 Reduced ferredoxin + 2 H+ <=> Isopentenyl diphosphate + 2 Oxidized ferredoxin + H2O (R05884, EC 1.17.7.4). Catalysed by 4-hydroxy-3-methylbut-2-en-1-yl diphosphate reductase: ispH (CpPAT10_0740).
8) Isopentenyl diphosphate <=> Dimethylallyl diphosphate (R01123, EC 5.3.3.2). Catalysed by isopentenyl-diphosphate Delta-isomerase: idi (CpPAT10_1540).

[Reaction sequence 2]
1) Dimethylallyl diphosphate + Isopentenyl diphosphate => Geranyl diphosphate. Dimethylallyl diphosphate + Isopentenyl diphosphate <=> Diphosphate + Geranyl diphosphate (R01658, EC 2.5.1.1). Catalysed by geranylgeranyl diphosphate synthase, type I: idsA (CpPAT10_1405).
2) Geranyl diphosphate + Isopentenyl diphosphate => trans,trans-Farnesyl diphosphate. Geranyl diphosphate + Isopentenyl diphosphate <=> Diphosphate + trans,trans-Farnesyl diphosphate (R02003, EC 2.5.1.10). Catalysed by geranylgeranyl diphosphate synthase, type I: idsA.
3) trans,trans-Farnesyl diphosphate + Isopentenyl diphosphate => Geranylgeranyl diphosphate. trans,trans-Farnesyl diphosphate + Isopentenyl diphosphate <=> Diphosphate + Geranylgeranyl diphosphate (R02061, EC 2.5.1.29). Catalysed by geranylgeranyl diphosphate synthase, type I: idsA.

[Further reactions]
  Geranyl diphosphate + Isopentenyl diphosphate => 2-cis,6-trans-Farnesyl diphosphate. Geranyl diphosphate + Isopentenyl diphosphate <=> 2-cis,6-trans-Farnesyl diphosphate + Diphosphate (R08528, EC 2.5.1.68). Catalysed by short-chain Z-isoprenyl diphosphate synthase: uppS1 (CpPAT10_0723).
  1-Hydroxy-2-methyl-2-butenyl 4-diphosphate => Dimethylallyl diphosphate. Dimethylallyl diphosphate + 2 Oxidized ferredoxin + H2O <=> 1-Hydroxy-2-methyl-2-butenyl 4-diphosphate + 2 Reduced ferredoxin + 2 H+ (R08210, EC 1.17.7.4). Catalysed by 4-hydroxy-3-methylbut-2-en-1-yl diphosphate reductase: ispH.
  trans,trans-Farnesyl diphosphate => di-trans,poly-cis-Undecaprenyl diphosphate. trans,trans-Farnesyl diphosphate + 8 Isopentenyl diphosphate <=> di-trans,poly-cis-Undecaprenyl diphosphate + 8 Diphosphate (R06447, EC 2.5.1.31). Catalysed by undecaprenyl diphosphate synthase: uppS2 (CpPAT10_1521).

Name of this pathway: Terpenoid backbone biosynthesis - Corynebacterium pseudotuberculosis PAT10
KEGG pathway cpz00900
Class: Metabolism > Metabolism of terpenoids and polyketides

[Modules complete in this genome]
  C10-C20 isoprenoid biosynthesis, bacteria (M00364)
  C10-C20 isoprenoid biosynthesis, archaea (M00365)
  C5 isoprenoid biosynthesis, non-mevalonate pathway (M00096)
